Metabolic pathways - Serratia odorifera (part 2 of 10)
KEGG pathway sof01100
Organism: Serratia odorifera (Prokaryotes > Bacteria > Enterobacteria > Serratia)
Derived from the reference map by orthology, which does not show that the pathway is active here.

[De novo purine biosynthesis, PRPP + glutamine => IMP (module M00048, complete in this genome)]
(9) 1-(5'-Phosphoribosyl)-5-amino-4-(N-succinocarboxamide)-imidazole <=> 1-(5'-Phosphoribosyl)-5-amino-4-imidazolecarboxamide. 1-(5'-Phosphoribosyl)-5-amino-4-(N-succinocarboxamide)-imidazole <=> Fumarate + 1-(5'-Phosphoribosyl)-5-amino-4-imidazolecarboxamide (R04559, EC 4.3.2.2). Catalysed by adenylosuccinate lyase: purB (NCTC11214_04865).
(10) 1-(5'-Phosphoribosyl)-5-amino-4-imidazolecarboxamide <=> 1-(5'-Phosphoribosyl)-5-formamido-4-imidazolecarboxamide. 10-Formyltetrahydrofolate + 1-(5'-Phosphoribosyl)-5-amino-4-imidazolecarboxamide <=> Tetrahydrofolate + 1-(5'-Phosphoribosyl)-5-formamido-4-imidazolecarboxamide (R04560, EC 2.1.2.3). Catalysed by phosphoribosylaminoimidazolecarboxamide formyltransferase / IMP cyclohydrolase: purH (NCTC11214_02102).
(11) 1-(5'-Phosphoribosyl)-5-formamido-4-imidazolecarboxamide <=> IMP. IMP + H2O <=> 1-(5'-Phosphoribosyl)-5-formamido-4-imidazolecarboxamide (R01127, EC 3.5.4.10). Catalysed by phosphoribosylaminoimidazolecarboxamide formyltransferase / IMP cyclohydrolase: purH.

[Pentose phosphate pathway (Pentose phosphate cycle) (module M00004, complete in this genome)]
(1) beta-D-Glucose 6-phosphate <=> D-Glucono-1,5-lactone 6-phosphate. beta-D-Glucose 6-phosphate + NADP+ <=> D-Glucono-1,5-lactone 6-phosphate + NADPH + H+ (R02736, EC 1.1.1.363, 1.1.1.49). Catalysed by glucose-6-phosphate 1-dehydrogenase: zwf_1 (NCTC11214_04101), zwf_2 (NCTC11214_04102). Alternatively: beta-D-Glucose 6-phosphate + NAD+ <=> D-Glucono-1,5-lactone 6-phosphate + NADH + H+ (R10907, EC 1.1.1.363). Catalysed by glucose-6-phosphate 1-dehydrogenase: zwf_1, zwf_2.
(2) D-Glucono-1,5-lactone 6-phosphate <=> 6-Phospho-D-gluconate. D-Glucono-1,5-lactone 6-phosphate + H2O <=> 6-Phospho-D-gluconate (R02035, EC 3.1.1.31). Catalysed by 6-phosphogluconolactonase: NCTC11214_02298, pgl (NCTC11214_05598).
(3) 6-Phospho-D-gluconate <=> D-Ribulose 5-phosphate. 6-Phospho-D-gluconate + NADP+ <=> D-Ribulose 5-phosphate + CO2 + NADPH + H+ (R01528, EC 1.1.1.44). Catalysed by 6-phosphogluconate dehydrogenase: gnd_1 (NCTC11214_05310). Alternatively: 6-Phospho-D-gluconate + NAD+ <=> D-Ribulose 5-phosphate + CO2 + NADH + H+ (R10221, EC 1.1.1.343). Catalysed by 6-phosphogluconate dehydrogenase: gnd_1.
(4) D-Ribulose 5-phosphate <=> D-Xylulose 5-phosphate (R01529, EC 5.1.3.1). Catalysed by ribulose-phosphate 3-epimerase: rpe (NCTC11214_01349).
(5) From the product of step 3: D-Ribulose 5-phosphate <=> D-Ribose 5-phosphate. D-Ribose 5-phosphate <=> D-Ribulose 5-phosphate (R01056, EC 5.3.1.6). Catalysed by ribose 5-phosphate isomerase A: rpiA (NCTC11214_02696).
(6) D-Ribose 5-phosphate + D-Xylulose 5-phosphate <=> Sedoheptulose 7-phosphate + D-Glyceraldehyde 3-phosphate. Sedoheptulose 7-phosphate + D-Glyceraldehyde 3-phosphate <=> D-Ribose 5-phosphate + D-Xylulose 5-phosphate (R01641, EC 2.2.1.1). Catalysed by transketolase: tktB_1 (NCTC11214_01861), dxs_2 (NCTC11214_01862), tktA_1 (NCTC11214_02681), tktA_3 (NCTC11214_02683), tktA_5 (NCTC11214_03182), tkt (NCTC11214_03358), dxs_3 (NCTC11214_03359), tktB_2 (NCTC11214_04230), dxs_4 (NCTC11214_04231).
(7) Sedoheptulose 7-phosphate + D-Glyceraldehyde 3-phosphate <=> D-Erythrose 4-phosphate + D-Fructose 6-phosphate (R08575, EC 2.2.1.2). Catalysed by transaldolase: talB (NCTC11214_00844), talA (NCTC11214_03183).
(8) D-Erythrose 4-phosphate + D-Xylulose 5-phosphate <=> D-Fructose 6-phosphate + D-Glyceraldehyde 3-phosphate. D-Fructose 6-phosphate + D-Glyceraldehyde 3-phosphate <=> D-Erythrose 4-phosphate + D-Xylulose 5-phosphate (R01067, EC 2.2.1.1). Catalysed by transketolase: tktB_1, dxs_2, tktA_1, tktA_3, tktA_5, tkt, dxs_3, tktB_2, dxs_4.
(9) D-Fructose 6-phosphate <=> alpha-D-Glucose 6-phosphate. alpha-D-Glucose 6-phosphate <=> D-Fructose 6-phosphate (R13199, EC 5.3.1.9). Catalysed by glucose-6-phosphate isomerase: pgi (NCTC11214_02130).
(10) alpha-D-Glucose 6-phosphate <=> beta-D-Glucose 6-phosphate (R02739, EC 5.1.3.15, 5.3.1.9). Catalysed by glucose-6-phosphate 1-epimerase: yeaD (NCTC11214_04152); glucose-6-phosphate isomerase: pgi.

[Valine/isoleucine biosynthesis, pyruvate => valine / 2-oxobutanoate => isoleucine (module M00019, complete in this genome)]
(1) Pyruvate <=> (S)-2-Acetolactate. (S)-2-Acetolactate + CO2 <=> 2 Pyruvate (R00226, EC 2.2.1.6). Catalysed by acetolactate synthase I/II/III large subunit: ilvI (NCTC11214_00778), ilvB_1 (NCTC11214_00800), ilvG (NCTC11214_01482), ilvB_2 (NCTC11214_02677), budB (NCTC11214_03232), ilvB_3 (NCTC11214_03392); acetolactate synthase I/III small subunit: ilvH (NCTC11214_00777), ilvN (NCTC11214_00801); acetolactate synthase II small subunit: ilvM (NCTC11214_01481).
(2) (S)-2-Acetolactate <=> 3-Hydroxy-3-methyl-2-oxobutanoic acid (R05071, EC 1.1.1.86). Catalysed by ketol-acid reductoisomerase: ilvC (NCTC11214_01475).
(3) 3-Hydroxy-3-methyl-2-oxobutanoic acid => (R)-2,3-Dihydroxy-3-methylbutanoate. (R)-2,3-Dihydroxy-3-methylbutanoate + NADP+ <=> 3-Hydroxy-3-methyl-2-oxobutanoic acid + NADPH + H+ (R04440, EC 1.1.1.86). Catalysed by ketol-acid reductoisomerase: ilvC.
* Alternative to steps 2-3: (S)-2-Acetolactate => (R)-2,3-Dihydroxy-3-methylbutanoate. (R)-2,3-Dihydroxy-3-methylbutanoate + NADP+ <=> (S)-2-Acetolactate + NADPH + H+ (R04439, EC 1.1.1.86). Catalysed by ketol-acid reductoisomerase: ilvC.
(4) (R)-2,3-Dihydroxy-3-methylbutanoate <=> 3-Methyl-2-oxobutanoic acid. (R)-2,3-Dihydroxy-3-methylbutanoate <=> 3-Methyl-2-oxobutanoic acid + H2O (R04441, EC 4.2.1.9). Catalysed by dihydroxy-acid dehydratase: ilvD_1 (NCTC11214_01479).
(5) 3-Methyl-2-oxobutanoic acid <=> L-Valine. L-Valine + 2-Oxoglutarate <=> 3-Methyl-2-oxobutanoic acid + L-Glutamate (R01214, EC 2.6.1.42). Catalysed by branched-chain amino acid aminotransferase: ilvE (NCTC11214_01480).
(6) New starting compound: 2-Oxobutanoate <=> (S)-2-Aceto-2-hydroxybutanoate. Pyruvate + 2-Oxobutanoate <=> (S)-2-Aceto-2-hydroxybutanoate + CO2 (R08648, EC 2.2.1.6). Catalysed by acetolactate synthase I/II/III large subunit: ilvI, ilvB_1, ilvG, ilvB_2, budB, ilvB_3; acetolactate synthase I/III small subunit: ilvH, ilvN; acetolactate synthase II small subunit: ilvM.
(7) (S)-2-Aceto-2-hydroxybutanoate <=> (R)-3-Hydroxy-3-methyl-2-oxopentanoate (R05069, EC 1.1.1.86). Catalysed by ketol-acid reductoisomerase: ilvC.
(8) (R)-3-Hydroxy-3-methyl-2-oxopentanoate => (R)-2,3-Dihydroxy-3-methylpentanoate. (R)-2,3-Dihydroxy-3-methylpentanoate + NADP+ <=> (R)-3-Hydroxy-3-methyl-2-oxopentanoate + NADPH + H+ (R05068, EC 1.1.1.86). Catalysed by ketol-acid reductoisomerase: ilvC.
(9) (R)-2,3-Dihydroxy-3-methylpentanoate <=> (S)-3-Methyl-2-oxopentanoic acid. (R)-2,3-Dihydroxy-3-methylpentanoate <=> (S)-3-Methyl-2-oxopentanoic acid + H2O (R05070, EC 4.2.1.9). Catalysed by dihydroxy-acid dehydratase: ilvD_1.
(10) (S)-3-Methyl-2-oxopentanoic acid <=> L-Isoleucine. L-Isoleucine + 2-Oxoglutarate <=> (S)-3-Methyl-2-oxopentanoic acid + L-Glutamate (R02199, EC 2.6.1.42). Catalysed by branched-chain amino acid aminotransferase: ilvE.

[Methionine salvage pathway (module M00034, complete in this genome)]
(1) L-Methionine <=> S-Adenosyl-L-methionine. Orthophosphate + Diphosphate + S-Adenosyl-L-methionine <=> ATP + L-Methionine + H2O (R00177, EC 2.5.1.6). Catalysed by S-adenosylmethionine synthetase: metK (NCTC11214_02652).
(2) S-Adenosyl-L-methionine <=> S-Adenosylmethioninamine. S-Adenosyl-L-methionine + H+ <=> S-Adenosylmethioninamine + CO2 (R00178, EC 4.1.1.50). Catalysed by S-adenosylmethionine decarboxylase: speD (NCTC11214_02617).
(3) S-Adenosylmethioninamine <=> 5'-Methylthioadenosine. S-Adenosylmethioninamine + Putrescine <=> 5'-Methylthioadenosine + Spermidine (R01920, EC 2.5.1.16). Catalysed by spermidine synthase: speE (NCTC11214_02618).
(4) 5'-Methylthioadenosine <=> 5-Methylthio-D-ribose. 5'-Methylthioadenosine + H2O <=> Adenine + 5-Methylthio-D-ribose (R01401, EC 3.2.2.9). Catalysed by adenosylhomocysteine nucleosidase: mtnN (NCTC11214_00738).
(5) 5-Methylthio-D-ribose <=> S-Methyl-5-thio-D-ribose 1-phosphate. ATP + 5-Methylthio-D-ribose <=> ADP + S-Methyl-5-thio-D-ribose 1-phosphate (R04143, EC 2.7.1.100). Catalysed by 5-methylthioribose kinase: mtnK (NCTC11214_00554).
* Alternative to steps 4-5: 5'-Methylthioadenosine <=> S-Methyl-5-thio-D-ribose 1-phosphate. 5'-Methylthioadenosine + Orthophosphate <=> Adenine + S-Methyl-5-thio-D-ribose 1-phosphate (R01402, EC 2.4.2.28). Catalysed by purine-nucleoside/S-methyl-5'-thioadenosine phosphorylase / adenosine deaminase: yfiH_1 (NCTC11214_00624).
(6) S-Methyl-5-thio-D-ribose 1-phosphate <=> S-Methyl-5-thio-D-ribulose 1-phosphate (R04420, EC 5.3.1.23). Catalysed by methylthioribose-1-phosphate isomerase: mtnA (NCTC11214_00555).
(7) S-Methyl-5-thio-D-ribulose 1-phosphate <=> 2,3-Diketo-5-methylthiopentyl-1-phosphate. S-Methyl-5-thio-D-ribulose 1-phosphate <=> 2,3-Diketo-5-methylthiopentyl-1-phosphate + H2O (R07392, EC 4.2.1.109). Catalysed by methylthioribulose-1-phosphate dehydratase: mtnB_1 (NCTC11214_00558).
(8) 2,3-Diketo-5-methylthiopentyl-1-phosphate <=> 2-Hydroxy-3-keto-5-methylthiopentenyl-1-phosphate. Reaction R07393. No gene is listed for this step.
(9) 2-Hydroxy-3-keto-5-methylthiopentenyl-1-phosphate <=> 1,2-Dihydroxy-5-(methylthio)pent-1-en-3-one. Reaction R07394. No gene is listed for this step.
* Alternative to steps 8-9: 2,3-Diketo-5-methylthiopentyl-1-phosphate <=> 1,2-Dihydroxy-5-(methylthio)pent-1-en-3-one. 2,3-Diketo-5-methylthiopentyl-1-phosphate + H2O <=> 1,2-Dihydroxy-5-(methylthio)pent-1-en-3-one + Orthophosphate (R07395, EC 3.1.3.77). Catalysed by enolase-phosphatase E1: NCTC11214_00557.
(10) 1,2-Dihydroxy-5-(methylthio)pent-1-en-3-one <=> 4-Methylthio-2-oxobutanoic acid. 1,2-Dihydroxy-5-(methylthio)pent-1-en-3-one + Oxygen <=> 4-Methylthio-2-oxobutanoic acid + Formate (R07364, EC 1.13.11.54). Catalysed by 1,2-dihydroxy-3-keto-5-methylthiopentene dioxygenase: mtnD (NCTC11214_00556).
(11) 4-Methylthio-2-oxobutanoic acid <=> L-Methionine. 4-Methylthio-2-oxobutanoic acid + L-Glutamate <=> L-Methionine + 2-Oxoglutarate (R07396, EC 2.6.1.57). Catalysed by aromatic-amino-acid transaminase: tyrB (NCTC11214_02225).

[Heme biosynthesis, plants and bacteria, glutamate => heme (module M00121, complete in this genome)]
(1) L-Glutamate <=> L-Glutamyl-tRNA(Glu). tRNA(Glu) + L-Glutamate + ATP <=> L-Glutamyl-tRNA(Glu) + Diphosphate + AMP (R05578, EC 6.1.1.17). Catalysed by glutamyl-tRNA synthetase: gltX (NCTC11214_03255).
(2) L-Glutamyl-tRNA(Glu) <=> (S)-4-Amino-5-oxopentanoate. L-Glutamyl-tRNA(Glu) + NADPH + H+ <=> (S)-4-Amino-5-oxopentanoate + tRNA(Glu) + NADP+ (R04109, EC 1.2.1.70). Catalysed by glutamyl-tRNA reductase: hemA (NCTC11214_04047).
(3) (S)-4-Amino-5-oxopentanoate <=> 5-Aminolevulinate. 5-Aminolevulinate <=> (S)-4-Amino-5-oxopentanoate (R02272, EC 5.4.3.8). Catalysed by glutamate-1-semialdehyde 2,1-aminomutase: hemL (NCTC11214_00743).
(4) 5-Aminolevulinate <=> Porphobilinogen. 2 5-Aminolevulinate <=> Porphobilinogen + 2 H2O (R00036, EC 4.2.1.24). Catalysed by porphobilinogen synthase: hemB (NCTC11214_02235).
(5) Porphobilinogen <=> Hydroxymethylbilane. 4 Porphobilinogen + H2O <=> Hydroxymethylbilane + 4 Ammonia (R00084, EC 2.5.1.61). Catalysed by hydroxymethylbilane synthase: hemC (NCTC11214_01937).
(6) Hydroxymethylbilane <=> Uroporphyrinogen III. Hydroxymethylbilane <=> Uroporphyrinogen III + H2O (R03165, EC 4.2.1.75). Catalysed by uroporphyrinogen-III synthase: NCTC11214_01936.
(7) Uroporphyrinogen III <=> Coproporphyrinogen III. Uroporphyrinogen III <=> Coproporphyrinogen III + 4 CO2 (R03197, EC 4.1.1.37). Catalysed by uroporphyrinogen decarboxylase: hemE (NCTC11214_02096).
(8) Coproporphyrinogen III <=> Protoporphyrinogen IX. Coproporphyrinogen III + Oxygen <=> Protoporphyrinogen IX + 2 CO2 + 2 H2O (R03220, EC 1.3.3.3). Catalysed by coproporphyrinogen III oxidase: hemF_2 (NCTC11214_03199). Alternatively: Coproporphyrinogen III + 2 S-Adenosyl-L-methionine <=> Protoporphyrinogen IX + 2 CO2 + 2 L-Methionine + 2 5'-Deoxyadenosine (R06895, EC 1.3.98.3). Catalysed by oxygen-independent coproporphyrinogen III oxidase: hemN_2 (NCTC11214_01681).
(9) Protoporphyrinogen IX <=> Protoporphyrin. Protoporphyrinogen IX + 3 Quinone <=> Protoporphyrin + 3 Hydroquinone (R09489, EC 1.3.5.3). Catalysed by menaquinone-dependent protoporphyrinogen oxidase: hemG (NCTC11214_02061).
(10) Protoporphyrin <=> Heme. Protoporphyrin + Fe2+ <=> Heme + 2 H+ (R00310, EC 4.98.1.1). Catalysed by protoporphyrin/coproporphyrin ferrochelatase: hemH (NCTC11214_00347).

[Histidine biosynthesis, PRPP => histidine (module M00026, complete in this genome)]
(1) 5-Phospho-alpha-D-ribose 1-diphosphate <=> 1-(5-Phospho-D-ribosyl)-ATP. 1-(5-Phospho-D-ribosyl)-ATP + Diphosphate <=> ATP + 5-Phospho-alpha-D-ribose 1-diphosphate (R01071, EC 2.4.2.17). Catalysed by ATP phosphoribosyltransferase: hisG (NCTC11214_05296).
(2) 1-(5-Phospho-D-ribosyl)-ATP <=> Phosphoribosyl-AMP. 1-(5-Phospho-D-ribosyl)-ATP + H2O <=> Phosphoribosyl-AMP + Diphosphate (R04035, EC 3.6.1.31). Catalysed by phosphoribosyl-AMP cyclohydrolase / phosphoribosyl-ATP pyrophosphohydrolase: hisE (NCTC11214_05307).
(3) Phosphoribosyl-AMP <=> 5-(5-Phospho-D-ribosylaminoformimino)-1-(5-phosphoribosyl)-imidazole-4-carboxamide. Phosphoribosyl-AMP + H2O <=> 5-(5-Phospho-D-ribosylaminoformimino)-1-(5-phosphoribosyl)-imidazole-4-carboxamide (R04037, EC 3.5.4.19). Catalysed by phosphoribosyl-AMP cyclohydrolase / phosphoribosyl-ATP pyrophosphohydrolase: hisE.
(4) 5-(5-Phospho-D-ribosylaminoformimino)-1-(5-phosphoribosyl)-imidazole-4-carboxamide <=> N-(5'-Phospho-D-1'-ribulosylformimino)-5-amino-1-(5''-phospho-D-ribosyl)-4-imidazolecarboxamide (R04640, EC 5.3.1.16). Catalysed by phosphoribosylformimino-5-aminoimidazole carboxamide ribotide isomerase: hisA_1 (NCTC11214_05303).
(5) N-(5'-Phospho-D-1'-ribulosylformimino)-5-amino-1-(5''-phospho-D-ribosyl)-4-imidazolecarboxamide <=> D-erythro-1-(Imidazol-4-yl)glycerol 3-phosphate. N-(5'-Phospho-D-1'-ribulosylformimino)-5-amino-1-(5''-phospho-D-ribosyl)-4-imidazolecarboxamide + L-Glutamine <=> D-erythro-1-(Imidazol-4-yl)glycerol 3-phosphate + 1-(5'-Phosphoribosyl)-5-amino-4-imidazolecarboxamide + L-Glutamate (R04558, EC 4.3.2.10). Catalysed by imidazole glycerol-phosphate synthase subunit HisF: hisF_2 (NCTC11214_05306); imidazole glycerol-phosphate synthase subunit HisH: hisH (NCTC11214_05302).
(6) D-erythro-1-(Imidazol-4-yl)glycerol 3-phosphate <=> 3-(Imidazol-4-yl)-2-oxopropyl phosphate. D-erythro-1-(Imidazol-4-yl)glycerol 3-phosphate <=> 3-(Imidazol-4-yl)-2-oxopropyl phosphate + H2O (R03457, EC 4.2.1.19). Catalysed by imidazoleglycerol-phosphate dehydratase / histidinol-phosphatase: hisB_1 (NCTC11214_05299).
(7) 3-(Imidazol-4-yl)-2-oxopropyl phosphate <=> L-Histidinol phosphate. L-Histidinol phosphate + 2-Oxoglutarate <=> 3-(Imidazol-4-yl)-2-oxopropyl phosphate + L-Glutamate (R03243, EC 2.6.1.9). Catalysed by histidinol-phosphate aminotransferase: hisC (NCTC11214_05298).
(8) L-Histidinol phosphate <=> L-Histidinol. L-Histidinol phosphate + H2O <=> L-Histidinol + Orthophosphate (R03013, EC 3.1.3.15). Catalysed by imidazoleglycerol-phosphate dehydratase / histidinol-phosphatase: hisB_1; histidinol-phosphatase: NCTC11214_05289.
(9) L-Histidinol <=> L-Histidinal. L-Histidinol + NAD+ <=> L-Histidinal + NADH + H+ (R03012, EC 1.1.1.23). Catalysed by histidinol dehydrogenase: hisD (NCTC11214_05297).
(10) L-Histidinal <=> L-Histidine. L-Histidinal + H2O + NAD+ <=> L-Histidine + NADH + H+ (R01163, EC 1.1.1.23). Catalysed by histidinol dehydrogenase: hisD.

[KDO2-lipid A biosynthesis, Raetz pathway, LpxL-LpxM type (module M00060, complete in this genome)]
(1) UDP-N-acetyl-alpha-D-glucosamine <=> UDP-3-O-(3-hydroxytetradecanoyl)-N-acetylglucosamine. (3R)-3-Hydroxytetradecanoyl-[acyl-carrier protein] + UDP-N-acetyl-alpha-D-glucosamine <=> Acyl-carrier protein + UDP-3-O-(3-hydroxytetradecanoyl)-N-acetylglucosamine (R04567, EC 2.3.1.129). Catalysed by UDP-N-acetylglucosamine acyltransferase: lpxA (NCTC11214_02864).
(2) UDP-3-O-(3-hydroxytetradecanoyl)-N-acetylglucosamine <=> UDP-3-O-(3-hydroxytetradecanoyl)-D-glucosamine. UDP-3-O-(3-hydroxytetradecanoyl)-N-acetylglucosamine + H2O <=> UDP-3-O-(3-hydroxytetradecanoyl)-D-glucosamine + Acetate (R04587, EC 3.5.1.108). Catalysed by UDP-3-O-[3-hydroxymyristoyl] N-acetylglucosamine deacetylase: lpxC (NCTC11214_00756).
(3) UDP-3-O-(3-hydroxytetradecanoyl)-D-glucosamine <=> UDP-2,3-bis(3-hydroxytetradecanoyl)glucosamine. UDP-3-O-(3-hydroxytetradecanoyl)-D-glucosamine + (3R)-3-Hydroxytetradecanoyl-[acyl-carrier protein] <=> UDP-2,3-bis(3-hydroxytetradecanoyl)glucosamine + Acyl-carrier protein (R04550, EC 2.3.1.191). Catalysed by UDP-3-O-[3-hydroxymyristoyl] glucosamine N-acyltransferase: lpxD (NCTC11214_02862).
(4) UDP-2,3-bis(3-hydroxytetradecanoyl)glucosamine <=> Lipid X. UDP-2,3-bis(3-hydroxytetradecanoyl)glucosamine + H2O <=> UMP + Lipid X (R04549, EC 3.6.1.54). Catalysed by UDP-2,3-diacylglucosamine hydrolase: lpxH (NCTC11214_00325).
(5) UDP-2,3-bis(3-hydroxytetradecanoyl)glucosamine + Lipid X <=> Lipid A disaccharide. UDP-2,3-bis(3-hydroxytetradecanoyl)glucosamine + Lipid X <=> UDP + Lipid A disaccharide (R04606, EC 2.4.1.182). Catalysed by lipid-A-disaccharide synthase: lpxB_2 (NCTC11214_02866).
(6) Lipid A disaccharide <=> 2,3,2'3'-Tetrakis(3-hydroxytetradecanoyl)-D-glucosaminyl-1,6-beta-D-glucosamine 1,4'-bisphosphate. ATP + Lipid A disaccharide <=> ADP + 2,3,2'3'-Tetrakis(3-hydroxytetradecanoyl)-D-glucosaminyl-1,6-beta-D-glucosamine 1,4'-bisphosphate (R04657, EC 2.7.1.130). Catalysed by tetraacyldisaccharide 4'-kinase: lpxK (NCTC11214_05112).
(7) 2,3,2'3'-Tetrakis(3-hydroxytetradecanoyl)-D-glucosaminyl-1,6-beta-D-glucosamine 1,4'-bisphosphate <=> 3-Deoxy-D-manno-octulosonyl-lipid IV(A). 2,3,2'3'-Tetrakis(3-hydroxytetradecanoyl)-D-glucosaminyl-1,6-beta-D-glucosamine 1,4'-bisphosphate + CMP-3-deoxy-D-manno-octulosonate <=> 3-Deoxy-D-manno-octulosonyl-lipid IV(A) + CMP (R04658, EC 2.4.99.12). Catalysed by 3-deoxy-D-manno-octulosonic-acid transferase: waaA (NCTC11214_01625).
(8) 3-Deoxy-D-manno-octulosonyl-lipid IV(A) <=> KDO2-lipid IVA. 3-Deoxy-D-manno-octulosonyl-lipid IV(A) + CMP-3-deoxy-D-manno-octulosonate <=> KDO2-lipid IVA + CMP (R05074, EC 2.4.99.13). Catalysed by 3-deoxy-D-manno-octulosonic-acid transferase: waaA.
(9) KDO2-lipid IVA <=> Lauroyl-KDO2-lipid IV(A). Dodecanoyl-[acyl-carrier protein] + KDO2-lipid IVA <=> Lauroyl-KDO2-lipid IV(A) + Acyl-carrier protein (R05146, EC 2.3.1.241). Catalysed by Kdo2-lipid IVA lauroyltransferase/acyltransferase: htrB_1 (NCTC11214_02249), htrB_3 (NCTC11214_04939).
(10) Lauroyl-KDO2-lipid IV(A) <=> KDO2-lipid A. Tetradecanoyl-[acp] + Lauroyl-KDO2-lipid IV(A) <=> KDO2-lipid A + Acyl-carrier protein (R05075, EC 2.3.1.243). Catalysed by lauroyl-Kdo2-lipid IVA myristoyltransferase: msbB (NCTC11214_04095).

[Glycolysis (Embden-Meyerhof pathway), glucose => pyruvate (module M00001, complete in this genome)]
(1) alpha-D-Glucose <=> alpha-D-Glucose 6-phosphate. ATP + alpha-D-Glucose <=> ADP + alpha-D-Glucose 6-phosphate (R01786, EC 2.7.1.2). Catalysed by glucokinase: glk (NCTC11214_03267).
(2) alpha-D-Glucose 6-phosphate <=> D-Fructose 6-phosphate. Reaction R13199 (pgi), as in step 9 of module M00004.
(3) D-Fructose 6-phosphate <=> D-Fructose 1,6-bisphosphate. ATP + D-Fructose 6-phosphate <=> ADP + D-Fructose 1,6-bisphosphate (R00756, EC 2.7.1.11). Catalysed by 6-phosphofructokinase 1: pfkA_1 (NCTC11214_01546), pfkA_2 (NCTC11214_04539).
(4) D-Fructose 1,6-bisphosphate <=> Glycerone phosphate + D-Glyceraldehyde 3-phosphate (R01068, EC 4.1.2.13). Catalysed by fructose-bisphosphate aldolase, class II: fbaA (NCTC11214_02690), fba (NCTC11214_04542); fructose-bisphosphate aldolase, class I: fbaB (NCTC11214_03095).
(5) Glycerone phosphate <=> D-Glyceraldehyde 3-phosphate. D-Glyceraldehyde 3-phosphate <=> Glycerone phosphate (R01015, EC 5.3.1.1). Catalysed by triosephosphate isomerase (TIM): tpiA (NCTC11214_01544).
(6) D-Glyceraldehyde 3-phosphate <=> 3-Phospho-D-glyceroyl phosphate. D-Glyceraldehyde 3-phosphate + Orthophosphate + NAD+ <=> 3-Phospho-D-glyceroyl phosphate + NADH + H+ (R01061, EC 1.2.1.12). Catalysed by glyceraldehyde 3-phosphate dehydrogenase (phosphorylating): gapA (NCTC11214_04153).
(7) 3-Phospho-D-glyceroyl phosphate <=> 3-Phospho-D-glycerate. ATP + 3-Phospho-D-glycerate <=> ADP + 3-Phospho-D-glyceroyl phosphate (R01512, EC 2.7.2.3). Catalysed by phosphoglycerate kinase: pgk (NCTC11214_02689).
(8) 3-Phospho-D-glycerate <=> 2-Phospho-D-glycerate. 2-Phospho-D-glycerate <=> 3-Phospho-D-glycerate (R01518, EC 5.4.2.11, 5.4.2.12). Catalysed by 2,3-bisphosphoglycerate-dependent phosphoglycerate mutase: gpmA (NCTC11214_05613); 2,3-bisphosphoglycerate-independent phosphoglycerate mutase: gpmI (NCTC11214_01607); 2,3-bisphosphoglycerate-dependent phosphoglycerate mutase: cobC (NCTC11214_00856), NCTC11214_01866.
(9) 2-Phospho-D-glycerate <=> Phosphoenolpyruvate. 2-Phospho-D-glycerate <=> Phosphoenolpyruvate + H2O (R00658, EC 4.2.1.11). Catalysed by enolase 1/2/3: eno_2 (NCTC11214_00713), eno_4 (NCTC11214_00715).
(10) Phosphoenolpyruvate <=> Pyruvate. ATP + Pyruvate <=> ADP + Phosphoenolpyruvate (R00200, EC 2.7.1.40). Catalysed by pyruvate kinase: pykA_2 (NCTC11214_04098), pykF (NCTC11214_04636).

[Methionine biosynthesis, aspartate => homoserine => methionine (module M00017, complete in this genome)]
(1) L-Aspartate <=> 4-Phospho-L-aspartate. ATP + L-Aspartate <=> ADP + 4-Phospho-L-aspartate (R00480, EC 2.7.2.4). Catalysed by aspartate kinase: lysC (NCTC11214_02127); bifunctional aspartokinase / homoserine dehydrogenase 1: thrA_1 (NCTC11214_00849); bifunctional aspartokinase / homoserine dehydrogenase 2: metL (NCTC11214_01520).
(2) 4-Phospho-L-aspartate <=> L-Aspartate 4-semialdehyde. L-Aspartate 4-semialdehyde + Orthophosphate + NADP+ <=> 4-Phospho-L-aspartate + NADPH + H+ (R02291, EC 1.2.1.11). Catalysed by aspartate-semialdehyde dehydrogenase: asd_1 (NCTC11214_01410).
(3) L-Aspartate 4-semialdehyde <=> L-Homoserine. L-Homoserine + NAD+ <=> L-Aspartate 4-semialdehyde + NADH + H+ (R01773, EC 1.1.1.3). Catalysed by bifunctional aspartokinase / homoserine dehydrogenase 1: thrA_1; bifunctional aspartokinase / homoserine dehydrogenase 2: metL. Alternatively: L-Homoserine + NADP+ <=> L-Aspartate 4-semialdehyde + NADPH + H+ (R01775, EC 1.1.1.3). Catalysed by bifunctional aspartokinase / homoserine dehydrogenase 1: thrA_1; bifunctional aspartokinase / homoserine dehydrogenase 2: metL.
(4) L-Homoserine <=> O-Succinyl-L-homoserine. Succinyl-CoA + L-Homoserine <=> CoA + O-Succinyl-L-homoserine (R01777, EC 2.3.1.46). Catalysed by homoserine O-succinyltransferase/O-acetyltransferase: metA (NCTC11214_02111).
(5) O-Succinyl-L-homoserine <=> L-Cystathionine. O-Succinyl-L-homoserine + L-Cysteine <=> L-Cystathionine + Succinate (R03260, EC 2.5.1.48). Catalysed by cystathionine gamma-synthase: mdeA_1 (NCTC11214_00706), metB_2 (NCTC11214_01522).
(6) From the product of step 3: L-Homoserine <=> O-Phospho-L-homoserine. ATP + L-Homoserine <=> ADP + O-Phospho-L-homoserine (R01771, EC 2.7.1.39). Catalysed by homoserine kinase: thrB (NCTC11214_00848).
(7) O-Phospho-L-homoserine <=> L-Cystathionine. Reaction R13363. No gene is listed for this step.
(8) L-Cystathionine <=> L-Homocysteine. L-Cystathionine + H2O <=> L-Homocysteine + Ammonia + Pyruvate (R01286, EC 4.4.1.13). Catalysed by cysteine-S-conjugate beta-lyase: metC_1 (NCTC11214_02432), metC_2 (NCTC11214_02467); cysteine-S-conjugate beta-lyase: patB (NCTC11214_04075), malY (NCTC11214_04535).
(9) L-Homocysteine <=> L-Methionine. 5-Methyltetrahydrofolate + L-Homocysteine <=> Tetrahydrofolate + L-Methionine (R00946, EC 2.1.1.13). Catalysed by 5-methyltetrahydrofolate--homocysteine methyltransferase: metH_1 (NCTC11214_02121). Alternatively: 5-Methyltetrahydropteroyltri-L-glutamate + L-Homocysteine <=> Tetrahydropteroyltri-L-glutamate + L-Methionine (R04405, EC 2.1.1.14). Catalysed by 5-methyltetrahydropteroyltriglutamate--homocysteine methyltransferase: xecA1 (NCTC11214_00509), metE_2 (NCTC11214_02026).

[Pimeloyl-ACP biosynthesis, BioC-BioH pathway, malonyl-ACP => pimeloyl-ACP (module M00572, complete in this genome)]
(1) Malonyl-[acyl-carrier protein] <=> Malonyl-[acp] methyl ester. S-Adenosyl-L-methionine + Malonyl-[acyl-carrier protein] <=> S-Adenosyl-L-homocysteine + Malonyl-[acp] methyl ester (R09543, EC 2.1.1.197). Catalysed by malonyl-CoA O-methyltransferase: bioC_3 (NCTC11214_05591).
(2) Malonyl-[acp] methyl ester <=> 3-Ketoglutaryl-[acp] methyl ester. Malonyl-[acp] methyl ester + Malonyl-[acyl-carrier protein] <=> 3-Ketoglutaryl-[acp] methyl ester + CO2 + Acyl-carrier protein (R10115, EC 2.3.1.179, 2.3.1.41). Catalysed by 3-oxoacyl-[acyl-carrier-protein] synthase I: fabF_2, fabB; 3-oxoacyl-[acyl-carrier-protein] synthase II: fabF_1, fabF_3, fabF_4.
(3) 3-Ketoglutaryl-[acp] methyl ester <=> 3-Hydroxyglutaryl-[acp] methyl ester. 3-Ketoglutaryl-[acp] methyl ester + NADPH + H+ <=> 3-Hydroxyglutaryl-[acp] methyl ester + NADP+ (R10116, EC 1.1.1.100). Catalysed by 3-oxoacyl-[acyl-carrier protein] reductase: fabG_1, fabG_3, fabG_4, fabG_8, fabG_14.
(4) 3-Hydroxyglutaryl-[acp] methyl ester <=> Enoylglutaryl-[acp] methyl ester. 3-Hydroxyglutaryl-[acp] methyl ester <=> Enoylglutaryl-[acp] methyl ester + H2O (R10117, EC 4.2.1.59). Catalysed by 3-hydroxyacyl-[acyl-carrier-protein] dehydratase: fabZ.
(5) Enoylglutaryl-[acp] methyl ester <=> Glutaryl-[acp] methyl ester. Enoylglutaryl-[acp] methyl ester + NADPH + H+ <=> Glutaryl-[acp] methyl ester + NADP+ (R10118, EC 1.3.1.10). Catalysed by enoyl-[acyl-carrier protein] reductase I: fabI.
(6) Glutaryl-[acp] methyl ester <=> 3-Ketopimeloyl-[acp] methyl ester. Glutaryl-[acp] methyl ester + Malonyl-[acyl-carrier protein] <=> 3-Ketopimeloyl-[acp] methyl ester + CO2 + Acyl-carrier protein (R10119, EC 2.3.1.179, 2.3.1.41). Catalysed by 3-oxoacyl-[acyl-carrier-protein] synthase I: fabF_2, fabB; 3-oxoacyl-[acyl-carrier-protein] synthase II: fabF_1, fabF_3, fabF_4.
(7) 3-Ketopimeloyl-[acp] methyl ester <=> 3-Hydroxypimeloyl-[acp] methyl ester. 3-Ketopimeloyl-[acp] methyl ester + NADPH + H+ <=> 3-Hydroxypimeloyl-[acp] methyl ester + NADP+ (R10120, EC 1.1.1.100). Catalysed by 3-oxoacyl-[acyl-carrier protein] reductase: fabG_1, fabG_3, fabG_4, fabG_8, fabG_14.
(8) 3-Hydroxypimeloyl-[acp] methyl ester <=> Enoylpimeloyl-[acp] methyl ester. 3-Hydroxypimeloyl-[acp] methyl ester <=> Enoylpimeloyl-[acp] methyl ester + H2O (R10121, EC 4.2.1.59). Catalysed by 3-hydroxyacyl-[acyl-carrier-protein] dehydratase: fabZ.
(9) Enoylpimeloyl-[acp] methyl ester <=> Pimeloyl-[acyl-carrier protein] methyl ester. Enoylpimeloyl-[acp] methyl ester + NADPH + H+ <=> Pimeloyl-[acyl-carrier protein] methyl ester + NADP+ (R10122, EC 1.3.1.10). Catalysed by enoyl-[acyl-carrier protein] reductase I: fabI.
(10) Pimeloyl-[acyl-carrier protein] methyl ester <=> Pimeloyl-[acyl-carrier protein]. Pimeloyl-[acyl-carrier protein] methyl ester + H2O <=> Pimeloyl-[acyl-carrier protein] + Methanol (R09725, EC 3.1.1.85). Catalysed by pimeloyl-[acyl-carrier protein] methyl ester esterase: bioH (NCTC11214_01389).

[Riboflavin biosynthesis, plants and bacteria, GTP => riboflavin/FMN/FAD (module M00125, complete in this genome)]
(1) GTP <=> 2,5-Diamino-6-(5-phospho-D-ribosylamino)pyrimidin-4(3H)-one. GTP + 4 H2O <=> Formate + 2,5-Diamino-6-(5-phospho-D-ribosylamino)pyrimidin-4(3H)-one + 2 Orthophosphate (R00425, EC 3.5.4.25). Catalysed by GTP cyclohydrolase II: ribA (NCTC11214_04227).
(2) 2,5-Diamino-6-(5-phospho-D-ribosylamino)pyrimidin-4(3H)-one <=> 5-Amino-6-(5'-phosphoribosylamino)uracil. 2,5-Diamino-6-(5-phospho-D-ribosylamino)pyrimidin-4(3H)-one + H2O <=> 5-Amino-6-(5'-phosphoribosylamino)uracil + Ammonia (R03459, EC 3.5.4.26). Catalysed by diaminohydroxyphosphoribosylaminopyrimidine deaminase / 5-amino-6-(5-phosphoribosylamino)uracil reductase: ribD (NCTC11214_00431).
(3) 5-Amino-6-(5'-phosphoribosylamino)uracil <=> 5-Amino-6-(5'-phospho-D-ribitylamino)uracil. 5-Amino-6-(5'-phospho-D-ribitylamino)uracil + NADP+ <=> 5-Amino-6-(5'-phosphoribosylamino)uracil + NADPH + H+ (R03458, EC 1.1.1.193). Catalysed by diaminohydroxyphosphoribosylaminopyrimidine deaminase / 5-amino-6-(5-phosphoribosylamino)uracil reductase: ribD.
(4) 5-Amino-6-(5'-phospho-D-ribitylamino)uracil <=> 5-Amino-6-(1-D-ribitylamino)uracil. 5-Amino-6-(5'-phospho-D-ribitylamino)uracil + H2O <=> 5-Amino-6-(1-D-ribitylamino)uracil + Orthophosphate (R07280, EC 3.1.3.104). Catalysed by FMN hydrolase / 5-amino-6-(5-phospho-D-ribitylamino)uracil phosphatase: yfnB (NCTC11214_01949).
(5) New starting compound: D-Ribulose 5-phosphate <=> L-3,4-Dihydroxybutan-2-one 4-phosphate. D-Ribulose 5-phosphate <=> L-3,4-Dihydroxybutan-2-one 4-phosphate + Formate (R07281, EC 4.1.99.12). Catalysed by 3,4-dihydroxy 2-butanone 4-phosphate synthase: ribB (NCTC11214_02401).
(6) 5-Amino-6-(1-D-ribitylamino)uracil + L-3,4-Dihydroxybutan-2-one 4-phosphate <=> 6,7-Dimethyl-8-(D-ribityl)lumazine. 5-Amino-6-(1-D-ribitylamino)uracil + L-3,4-Dihydroxybutan-2-one 4-phosphate <=> 6,7-Dimethyl-8-(D-ribityl)lumazine + 2 H2O + Orthophosphate (R04457, EC 2.5.1.78). Catalysed by 6,7-dimethyl-8-ribityllumazine synthase: ribH (NCTC11214_00430).
(7) 6,7-Dimethyl-8-(D-ribityl)lumazine <=> Riboflavin. 2 6,7-Dimethyl-8-(D-ribityl)lumazine <=> Riboflavin + 5-Amino-6-(1-D-ribitylamino)uracil (R00066, EC 2.5.1.9). Catalysed by riboflavin synthase: ribE (NCTC11214_04630).
(8) Riboflavin <=> FMN. ATP + Riboflavin <=> ADP + FMN (R00549, EC 2.7.1.26). Catalysed by riboflavin kinase / FMN adenylyltransferase: ribF (NCTC11214_00833).
(9) FMN <=> FAD. ATP + FMN <=> Diphosphate + FAD (R00161, EC 2.7.7.2). Catalysed by riboflavin kinase / FMN adenylyltransferase: ribF.
